Folate biosynthesis in an organism or community that the file does not name
Subsystem of SRR9221948.asm1 (Gibbons-Lab/2021_microbiome_course_data), a genome-scale metabolic model of an organism or community that the file does not name. It holds 6 reactions and 3 genes.
The model file names no subsystems; reactions are grouped by the subsystem or pathway that their identifiers have in BiGG, VMH, KEGG or MetaCyc, so a group may be only a fragment of its pathway.

reaction | equation | compartment | EC | gene rule | PMID
DACL | 4-aminobenzoate-glutamate + H2O + H+ <=> 4-Aminobenzoate + D-Glutamate | cytosol | - | - | -
DHPS: Dihydropteroate synthase | 2 Amino 4 hydroxy 6 hydroxymethyl 7 8 dihydropteridine + 4-Aminobenzoate => Dihydropteroate + H2O | cytosol | - | k141_82_226 | -
DHFOR: Dihydrofolate:NAD+ oxidoreductase | Folate + H+ + NADH => 7,8-Dihydrofolate + NAD+ | cytosol | 1.5.1.3 | k141_133_60 | -
DHNPA_1: Dihydroneopterin aldolase | Dihydroneopterin => 2 Amino 4 hydroxy 6 hydroxymethyl 7 8 dihydropteridine + Glycolaldehyde | cytosol | - | k141_93_62 | -
THFOR1: 5,6,7,8-Tetrahydrofolate:NAD+ oxidoreductase | Folate + 2 H+ + 2 NADH => 2 NAD+ + 5,6,7,8-Tetrahydrofolate | cytosol | 1.5.1.3 | k141_133_60 | -
THFOR2: 5,6,7,8-Tetrahydrofolate:NADP+ oxidoreductase | Folate + 2 H+ + 2 NADPH => 2 NADP+ + 5,6,7,8-Tetrahydrofolate | cytosol | 1.5.1.3 | k141_133_60 | -